iCN718 strain model 1401639.4: Oxidative phosphorylation
Organism: Acinetobacter baumannii strain 1401639.4
7 reactions and 30 genes.

1. NADH dehydrogenase (ubiquinone-8 ) (NADH5)
   H+ + NADH + Ubiquinone-8 => NAD+ + Ubiquinol-8  (cytosol)
   Genes: (ABAYE3048 and ABAYE3049 and ABAYE3050 and ABAYE3051 and ABAYE3052 and ABAYE3053 and ABAYE3054 and ABAYE3055 and ABAYE3056 and ABAYE3057 and ABAYE3058 and ABAYE3059 and ABAYE3060) and (ABAYE0977 or ABAYE1736)

2. NADH dehydrogenase (menaquinone-8 & 0 protons) (NADH10)
   H+ + Menaquinone 8 + NADH => Menaquinol 8 + NAD+  (cytosol)
   Genes: (ABAYE3048 and ABAYE3049 and ABAYE3050 and ABAYE3051 and ABAYE3052 and ABAYE3053 and ABAYE3054 and ABAYE3055 and ABAYE3056 and ABAYE3057 and ABAYE3058 and ABAYE3059 and ABAYE3060) and (ABAYE0977 or ABAYE1736)

3. NADH dehydrogenase (demethylmenaquinone-8 & 0 protons) (NADH9)
   2-Demethylmenaquinone 8 + H+ + NADH => 2-Demethylmenaquinol 8 + NAD+  (cytosol)
   Genes: (ABAYE3048 and ABAYE3049 and ABAYE3050 and ABAYE3051 and ABAYE3052 and ABAYE3053 and ABAYE3054 and ABAYE3055 and ABAYE3056 and ABAYE3057 and ABAYE3058 and ABAYE3059 and ABAYE3060) and (ABAYE0977 or ABAYE1736)

4. Succinate dehyrdogenase (SUCD4)
   FADH2 + Ubiquinone-8 => FAD + Ubiquinol-8  (cytosol)
   Genes: ABAYE0774 and ABAYE0775 and ABAYE0776 and sdhB [ABAYE0777]

5. Cytochrome oxidase bd (ubiquinol-8: 2 protons) (CYTBD)
   2 H+ [cytosol] + 0.5 O2 [cytosol] + Ubiquinol-8 [cytosol] => H2O [cytosol] + 2 H+ [extracellular space] + Ubiquinone-8 [cytosol]
   Genes: ABAYE1385 and ABAYE1386 and ABAYE1387 and ABAYE1388 and ABAYE1389 and ((ABAYE1636 and ABAYE1637) or (ABAYE2219 and ABAYE2220))

6. Inorganic diphosphatase (PPA), EC 3.6.1.1
   H2O + Diphosphate => H+ + 2 Phosphate  (cytosol)
   Genes: ABAYE3675

7. Polyphosphate kinase (PPK)
   ATP C10H12N5O13P3 + Phosphate <=> ADP C10H12N5O10P2 + Diphosphate  (cytosol)
   Genes: ABAYE2803

Genes: ABAYE3048, ABAYE3049, ABAYE3050, ABAYE3051, ABAYE3052, ABAYE3053, ABAYE3054, ABAYE3055, ABAYE3056, ABAYE3057, ABAYE3058, ABAYE3059, ABAYE3060, ABAYE0977, ABAYE1736, ABAYE0774, ABAYE0775, ABAYE0776, sdhB, ABAYE1385, ABAYE1386, ABAYE1387, ABAYE1388, ABAYE1389, ABAYE1636, ABAYE1637, ABAYE2219, ABAYE2220, ABAYE3675, ABAYE2803